Reactions with no subsystem in Cronobacter sakazakii (strain ATCC BAA-894) (part 1 of 5)
Subsystem of Path2Models BMID000000141300, a genome-scale metabolic model of Cronobacter sakazakii (strain ATCC BAA-894). It holds 753 reactions and 478 genes.

1. R07462, EC 2.7.7.73
   C15814 <=> C15815  (intracellular)
   Genes: ESA_03681

2. R07465
   2-iminoacetate + C15815 + L-tyrosine zwitterion <=> 4-methyl-5-(2-phosphonatooxyethyl)thiazole(2-)  (intracellular)
   Genes: ESA_03683

3. R07464
   4-methyl-5-(2-phosphonatooxyethyl)thiazole(2-) <=> C15815 + 1-deoxy-D-xylulose 5-phosphate(2-) + L-tyrosine zwitterion  (intracellular)
   Genes: ESA_03683 or ESA_03684

4. MNXR24802_i, EC 2.8.1.10
   2-iminoacetate + 1-deoxy-D-xylulose 5-phosphate(2-) + a thiocarboxy-adenylated-[ThiS-Protein] <=> a ThiS sulfur-carrier protein + 2 H2O + (R,Z)- 2-(2-carboxy-4-methylthiazol-5(2H)-ylidene)ethyl phosphate  (intracellular)
   Genes: MetaCyc_GJ80_3672_MONOMER

5. MNXR24017_i, EC 2.7.7.73
   diphosphate(3-) + a carboxy-adenylated-[ThiS sulfur-carrier protein] <=> a ThiS sulfur-carrier protein + ATP  (intracellular)

6. MNXR62641_i, EC 2.5.1.3
   2 H(+) + 2-Methyl-4-amino-5-hydroxymethylpyrimidine diphosphate + (R,Z)- 2-(2-carboxy-4-methylthiazol-5(2H)-ylidene)ethyl phosphate <=> diphosphate(3-) + CO(2) + thiamine(1+) monophosphate(2-)  (intracellular)
   Genes: MetaCyc_GJ80_3669_MONOMER

7. pyruvate:NAD+ 2-oxidoreductase (CoA-acetylating), EC 1.2.1.-, 1.2.1.51, 1.2.4.1, 1.8.1.4, 2.3.1.12
   CoA + pyruvate + NAD(+) <=> NADH(2-) + CO(2) + acetyl-CoA(4-)  (intracellular)
   Genes: ESA_01583 or ESA_02441 or ESA_03220 or ESA_03222 or ESA_03223 or MetaCyc_GJ80_2457_MONOMER or MetaCyc_GJ80_3213_MONOMER

8. Acetyl-CoA:carbon-dioxide ligase (ADP-forming), EC 6.4.1.2
   acetyl-CoA(4-) + Carboxybiotin-carboxyl-carrier protein <=> malonyl-CoA(5-) + Holo-[carboxylase]  (intracellular)
   Genes: ESA_00900 or ESA_03156 or ESA_03644 or ESA_03645

9. biotin-carboxyl-carrier-protein:carbon-dioxide ligase (ADP-forming), EC 6.3.4.14
   ATP + bicarbonate + Holo-[carboxylase] <=> Carboxybiotin-carboxyl-carrier protein + ADP + phosphate  (intracellular)
   Genes: ESA_03645 or ESA_00900 or ESA_03156 or ESA_03644

10. MNXR22346_i, EC 3.1.2.-
   H2O + 3-[(3aS,4S,5R,7aS)-5-hydroxy-7a-methyl-1-oxo-octahydro-1H-inden-4-yl]-3-oxopropanoyl-CoA <=> H(+) + 3-[(3aS,4S,5R,7aS)-5-hydroxy-7a-methyl-1-oxo-octahydro-1H-indene-4-carboxylate + acetyl-CoA(4-)  (intracellular)

11. MNXR19372_i, EC 2.3.1.128
   CoA + a ribosomal protein-N-acetyl-L-alanine <=> acetyl-CoA(4-) + a ribosomal protein-L-alanine  (intracellular)
   Genes: MetaCyc_GJ80_2272_MONOMER or MetaCyc_GJ80_3369_MONOMER

12. acetyl-CoA:acetoin O-acetyltransferase, EC 2.3.1.190
   H(+) + NADH(2-) + acetyl-CoA(4-) + acetaldehyde <=> CoA + acetoin + NAD(+)  (intracellular)
   Genes: MetaCyc_GJ80_1096_MONOMER

13. 2-Propyn-1-al:NAD+ oxidoreductase, EC 1.2.1.3
   H2O + prop-2-ynal + NAD(+) <=> 2 H(+) + NADH(2-) + propynoate  (intracellular)
   Genes: ESA_01681

14. 2-Oxoglutarate dehydrogenase complex, EC 1.2.1.52, 1.2.4.2, 1.8.1.4, 2.3.1.61
   CoA + 2-oxoglutarate + NAD(+) <=> NADH(2-) + CO(2) + succinyl-CoA(5-)  (intracellular)
   Genes: ESA_02621 or ESA_02622 or ESA_03220

15. 2-oxoglutarate:[dihydrolipoyllysine-residue succinyltransferase]-lipoyllysine 2-oxidoreductase (decarboxylating, acceptor-succinylating), EC 1.2.4.2
   2 H(+) + 2-oxoglutarate + Enzyme N6-(lipoyl)lysine <=> CO(2) + [Dihydrolipoyllysine-residue succinyltransferase] S-succinyldihydrolipoyllysine  (intracellular)
   Genes: ESA_02621 or ESA_02622 or ESA_03220

16. R09094
   H(+) + formate <=> CO(2) + H2  (intracellular)
   Genes: ESA_02058 or ESA_02945 or ESA_03861 or ESA_03862 or ESA_03863 or ESA_03864 or MetaCyc_GJ80_2062_MONOMER

17. RXN-13158.c, EC 1.1.1.85
   NAD(+) + (2R,3S)-3-isopropylmalate(2-) <=> NADH(2-) + CO(2) + 4-methyl-2-oxopentanoate  (intracellular)
   Genes: ESA_03265 or MetaCyc_GJ80_3255_MONOMER

18. MNXR19607_i, EC 1.2.4.2
   2 H(+) + a [2-oxoglutarate dehydrogenase E2 protein] N6-lipoyl-L-lysine + 2-oxoglutarate <=> a [2-oxoglutarate dehydrogenase E2 protein] N6-S-succinyldihydrolipoyl-L-lysine + CO(2)  (intracellular)
   Genes: MetaCyc_GJ80_2613_MONOMER

19. MNXR63852_i, EC 2.3.1.61
   H(+) + a [2-oxoglutarate dehydrogenase E2 protein] N6-dihydrolipoyl-L-lysine + succinyl-CoA <=> CoA + a [2-oxoglutarate dehydrogenase E2 protein] N6-S-succinyldihydrolipoyl-L-lysine  (intracellular)
   Genes: MetaCyc_GJ80_2612_MONOMER or MetaCyc_GJ80_2613_MONOMER

20. MNXR61625_i
   CoA + 2-oxoglutarate + NAD(+) <=> NADH(2-) + CO(2) + succinyl-CoA  (intracellular)
   Genes: MetaCyc_GJ80_2613_MONOMER

21. MNXR64187_i, EC 6.2.1.5
   ADP + phosphate + succinyl-CoA <=> CoA + succinate(2-) + ATP  (intracellular)
   Genes: MetaCyc_GJ80_2610_MONOMER or MetaCyc_GJ80_2611_MONOMER

22. succinate:acceptor oxidoreductase, EC 1.3.99.1
   AH2 + fumarate(2-) <=> succinate(2-) + an oxidized electron acceptor  (intracellular)
   Genes: ESA_00162 or ESA_00163 or ESA_00164 or ESA_00165 or ESA_02623 or ESA_02624 or ESA_02625 or ESA_02626 or MetaCyc_GJ80_158_MONOMER or MetaCyc_GJ80_159_MONOMER

23. MNXR62680_i, EC 1.3.99.-
   AH2 + (2E)-3-[(3aS,4S,5R,7aS)-5-hydroxy-7a-methyl-1-oxo-octahydro-1H-inden-4-yl]prop-2-enoyl-CoA <=> 5-hydroxy-3-[(3aS,4S,5R,7aS)-7a-methyl-1,5-dioxo-octahydro-1H-inden-4-yl]propanoyl-CoA + an oxidized electron acceptor  (intracellular)

24. MNXR22342_i, EC 1.1.1.145
   H(+) + NADPH + 3-[(3aS,4S,7aS)-7a-methyl-1,5-dioxo-octahydro-1H-inden-4-yl]propanoyl-CoA <=> 5-hydroxy-3-[(3aS,4S,5R,7aS)-7a-methyl-1,5-dioxo-octahydro-1H-inden-4-yl]propanoyl-CoA + NADP(+)  (intracellular)

25. MNXR63197_i
   H(+) + 3-oxo-3-phenylpropionyl-CoA + NADPH <=> 3-hydroxy-3-phenylpropionyl-CoA + NADP(+)  (intracellular)

26. MNXR22491_i
   H2O + (E)-cinnamoyl-CoA(4-) <=> 3-hydroxy-3-phenylpropionyl-CoA  (intracellular)
   Genes: MetaCyc_GJ80_3703_MONOMER

27. MNXR62092_i
   H(+) + NADH(2-) + 3-oxo-3-phenylpropionyl-CoA <=> 3-hydroxy-3-phenylpropionyl-CoA + NAD(+)  (intracellular)

28. L-Histidinol:NAD+ oxidoreductase, EC 1.1.1.23
   3 H(+) + 2 NADH(2-) + L-histidine zwitterion <=> L-histidinol(1+) + H2O + 2 NAD(+)  (intracellular)
   Genes: ESA_01197 or MetaCyc_GJ80_1192_MONOMER

29. MNXR22345_i, EC 1.1.1.35
   H(+) + NADH(2-) + 3-[(3aS,4S,5R,7aS)-5-hydroxy-7a-methyl-1-oxo-octahydro-1H-inden-4-yl]-3-oxopropanoyl-CoA <=> NAD(+) + 3-[(3aS,4S,5R,7aS)-5-hydroxy-7a-methyl-1-oxo-octahydro-1H-inden-4-yl]-3-hydroxypropanoyl-CoA  (intracellular)

30. MNXR22344_i, EC 4.2.1.-
   H2O + (2E)-3-[(3aS,4S,5R,7aS)-5-hydroxy-7a-methyl-1-oxo-octahydro-1H-inden-4-yl]prop-2-enoyl-CoA <=> 3-[(3aS,4S,5R,7aS)-5-hydroxy-7a-methyl-1-oxo-octahydro-1H-inden-4-yl]-3-hydroxypropanoyl-CoA  (intracellular)

31. MNXR62675_i, EC 1.2.1.-
   H(+) + NADH(2-) + propanoyl-CoA <=> CoA + NAD(+) + propanal  (intracellular)

32. MNXR20704_i, EC 1.2.1.3
   H2O + octanal + NAD(+) <=> 2 H(+) + NADH(2-) + octanoate  (intracellular)
   Genes: MetaCyc_GJ80_1698_MONOMER

33. NADH:acceptor oxidoreductase, EC 1.6.99.3, 1.6.99.5
   H(+) + NADH(2-) + an oxidized electron acceptor <=> AH2 + NAD(+)  (intracellular)
   Genes: MetaCyc_GJ80_926_MONOMER or MetaCyc_GJ80_927_MONOMER or MetaCyc_GJ80_929_MONOMER or MetaCyc_GJ80_930_MONOMER or MetaCyc_GJ80_931_MONOMER or MetaCyc_GJ80_932_MONOMER or MetaCyc_GJ80_933_MONOMER or MetaCyc_GJ80_934_MONOMER or MetaCyc_GJ80_935_MONOMER or MetaCyc_GJ80_936_MONOMER or MetaCyc_GJ80_937_MONOMER or MetaCyc_GJ80_938_MONOMER

34. MNXR57578_i, EC 4.1.99.19
   2 H(+) + 2-iminoacetate + 5'-deoxyadenosine + L-methionine zwitterion + 4-methylphenol + an oxidized electron acceptor <=> S-adenosyl-L-methionine + AH2 + L-tyrosine zwitterion  (intracellular)
   Genes: MetaCyc_GJ80_3673_MONOMER

35. ammonia:acceptor oxidoreductase, EC 1.7.99.1
   AH2 + hydroxylamine <=> NH4(+) + H2O + an oxidized electron acceptor  (intracellular)
   Genes: MetaCyc_GJ80_2455_MONOMER

36. AMP,sulfite:acceptor oxidoreductase (adenosine-5'-phosphosulfate-forming), EC 1.8.99.2
   2 H(+) + AMP + HSO(3)(-) + an oxidized electron acceptor <=> AH2 + adenosine 5'-phosphosulfate  (intracellular)
   Genes: MetaCyc_GJ80_531_MONOMER

37. MNXR62777_i, EC 1.3.99.-
   H(+) + AH2 + N-methylmyosmine <=> (S)-nicotine + an oxidized electron acceptor  (intracellular)

38. MNXR62780_i
   H2O + an oxidized electron acceptor + 4-oxo-4-(pyridin-3-yl)butanoate <=> AH2 + 4-(6-hydroxypyridin-3-yl)-4-oxobutanoate  (intracellular)

39. MNXR63289_i
   H(+) + 2-acetyllactate + an oxidized electron acceptor <=> CO(2) + butane-2,3-dione + AH2  (intracellular)

40. D-amino-acid:(acceptor) oxidoreductase (deaminating), EC 1.4.99.1
   H2O + a D-amino acid + an oxidized electron acceptor <=> H(+) + NH4(+) + AH2 + a 2-oxocarboxylate  (intracellular)
   Genes: MetaCyc_GJ80_1464_MONOMER

41. formate:acceptor oxidoreductase, EC 1.1.99.33
   H(+) + formate + an oxidized electron acceptor <=> CO(2) + AH2  (intracellular)
   Genes: MetaCyc_GJ80_3853_MONOMER

42. MNXR62000_i
   pyruvate + AH2 <=> (S)-lactate + an oxidized electron acceptor  (intracellular)
   Genes: MetaCyc_GJ80_3830_MONOMER

43. donor:hydrogen-peroxide oxidoreductase, EC 1.11.1.16, 1.11.1.21, 1.11.1.7
   2 H2O + an oxidized electron acceptor <=> hydrogen peroxide + AH2  (intracellular)
   Genes: MetaCyc_GJ80_2141_MONOMER

44. MNXR62055_i, EC 1.14.-.-
   H2O + 3-demethylubiquinol-8 + an oxidized electron acceptor <=> 5-methoxy-2-methyl-3-octaprenylhydroquinone + AH2 + dioxygen  (intracellular)
   Genes: MetaCyc_GJ80_2664_MONOMER

45. MNXR36762_i, EC 2.1.1.201
   H(+) + 5-methoxy-2-methyl-3-octaprenylhydroquinone + S-adenosyl-L-homocysteine <=> S-adenosyl-L-methionine + 6-methoxy-2-octaprenylhydroquinone  (intracellular)
   Genes: MetaCyc_GJ80_3716_MONOMER

46. MNXR36761_i, EC 1.14.13.-
   H2O + NADP(+) + 6-methoxy-2-octaprenylhydroquinone <=> H(+) + 2-methoxy-6-(all-trans-octaprenyl)phenol + dioxygen + NADPH  (intracellular)
   Genes: MetaCyc_GJ80_416_MONOMER

47. MNXR20711_i
   H(+) + 3-hydroxybenzoyl-CoA(4-) + dioxygen <=> CoA + 2,5-dihydroxybenzoate  (intracellular)

48. benzoyl-CoA,NADPH:oxygen oxidoreductase (3-hydroxylating), EC 1.14.13.58
   H(+) + benzoyl-CoA + dioxygen + NADPH <=> 3-hydroxybenzoyl-CoA(4-) + H2O + NADP(+)  (intracellular)

49. L-serine:NADP+ 3-oxidoreductase, EC 1.1.1.276
   2 H(+) + L-3-oxoalaninate + NADPH <=> NADP(+) + L-serine  (intracellular)
   Genes: MetaCyc_GJ80_1753_MONOMER

50. MNXR62516_i, EC 1.2.1.-
   H(+) + H(+) + apo-4'-lycopenoate + NADPH <=> apo-4'-lycopenal + H2O + NADP(+)  (intracellular)
   Genes: MetaCyc_GJ80_1698_MONOMER

51. aldehyde:NADP+ oxidoreductase, EC 1.2.1.4, 1.2.1.5
   H2O + aldehyde + NADP(+) <=> 2 H(+) + NADPH + fatty acid anion  (intracellular)
   Genes: MetaCyc_GJ80_1698_MONOMER

52. MNXR63930_i, EC 6.2.1.20
   ATP + fatty acid anion + holo-[acyl-carrier protein] <=> diphosphate(3-) + AMP + a 2,3,4-saturated fatty acyl-[acp]  (intracellular)
   Genes: MetaCyc_GJ80_467_MONOMER

53. MNXR36837_i, EC 2.3.1.41
   CO(2) + a 3-oxoacyl-[acp] + holo-[acyl-carrier protein] <=> a 2,3,4-saturated fatty acyl-[acp] + a malonyl-[acp]  (intracellular)
   Genes: MetaCyc_GJ80_887_MONOMER or MetaCyc_GJ80_2241_MONOMER or MetaCyc_GJ80_2245_MONOMER

54. MNXR20330_i, EC 1.3.1.9
   H(+) + NADH(2-) + a trans-2-enoyl-[acyl-carrier protein] <=> a 2,3,4-saturated fatty acyl-[acp] + NAD(+)  (intracellular)

55. MNXR20331_i, EC 1.3.1.10
   H(+) + a trans-2-enoyl-[acyl-carrier protein] + NADPH <=> NADP(+) + a 2,3,4-saturated fatty acyl-[acp]  (intracellular)

56. nitric oxide, NADPH2:oxygen oxidoreductase, EC 1.14.12.17
   H(+) + 2 nitrate + NADP(+) <=> 2 nitric oxide + 2 dioxygen + NADPH  (intracellular)
   Genes: MetaCyc_GJ80_704_MONOMER

57. MNXR62051_i, EC 1.7.2.1
   H2O + nitric oxide + ferricytochrome c <=> 2 H(+) + nitrite + a reduced c-type cytochrome  (intracellular)
   Genes: MetaCyc_GJ80_4357_MONOMER

58. MNXR61999_i, EC 1.1.2.3
   (S)-lactate + 2 ferricytochrome c <=> 2 a reduced c-type cytochrome + pyruvate  (intracellular)
   Genes: MetaCyc_GJ80_3830_MONOMER

59. MNXR61449_i, EC 1.10.2.2
   2 a reduced c-type cytochrome + L-glutamine residue <=> an ubiquinol + 2 ferricytochrome c  (intracellular)

60. MNXR64189_i, EC 1.3.5.1
   succinate(2-) + L-glutamine residue <=> an ubiquinol + fumarate(2-)  (intracellular)
   Genes: MetaCyc_GJ80_2614_MONOMER or MetaCyc_GJ80_2615_MONOMER

61. MNXR63912_i, EC 1.6.5.3, 1.6.5.9
   H(+) + NADH(2-) + L-glutamine residue <=> an ubiquinol + NAD(+)  (intracellular)
   Genes: MetaCyc_GJ80_926_MONOMER or MetaCyc_GJ80_927_MONOMER or MetaCyc_GJ80_929_MONOMER or MetaCyc_GJ80_930_MONOMER or MetaCyc_GJ80_931_MONOMER or MetaCyc_GJ80_932_MONOMER or MetaCyc_GJ80_933_MONOMER or MetaCyc_GJ80_934_MONOMER or MetaCyc_GJ80_935_MONOMER or MetaCyc_GJ80_936_MONOMER or MetaCyc_GJ80_937_MONOMER or MetaCyc_GJ80_938_MONOMER

62. MNXR62045_i, EC 1.6.5.3
   5 H(+) + NADH(2-) + L-glutamine residue <=> 4 H(+) + an ubiquinol + NAD(+)  (intracellular)
   Genes: MetaCyc_GJ80_926_MONOMER or MetaCyc_GJ80_927_MONOMER or MetaCyc_GJ80_928_MONOMER or MetaCyc_GJ80_929_MONOMER or MetaCyc_GJ80_930_MONOMER or MetaCyc_GJ80_931_MONOMER or MetaCyc_GJ80_932_MONOMER or MetaCyc_GJ80_933_MONOMER or MetaCyc_GJ80_934_MONOMER or MetaCyc_GJ80_935_MONOMER or MetaCyc_GJ80_936_MONOMER or MetaCyc_GJ80_937_MONOMER or MetaCyc_GJ80_938_MONOMER

63. MNXR62394_i, EC 1.2.5.1
   H2O + pyruvate + L-glutamine residue <=> CO(2) + an ubiquinol + acetate  (intracellular)
   Genes: MetaCyc_GJ80_2457_MONOMER or MetaCyc_GJ80_3213_MONOMER

64. MNXR63948_i, EC 1.3.5.2, 1.3.99.11
   (S)-dihydroorotate + L-glutamine residue <=> an ubiquinol + orotate  (intracellular)
   Genes: MetaCyc_GJ80_2393_MONOMER

65. MNXR63984_i
   H(+) + an ubiquinol + (S)-1-pyrroline-5-carboxylate <=> L-proline + L-glutamine residue  (intracellular)
   Genes: MetaCyc_GJ80_2348_MONOMER

66. MNXR62271_i, EC 1.1.5.5
   ethanol + L-glutamine residue <=> an ubiquinol + acetaldehyde  (intracellular)
   Genes: MetaCyc_GJ80_1534_MONOMER or MetaCyc_GJ80_3862_MONOMER

67. MNXR61961_i, EC 1.1.5.2
   beta-D-glucose + L-glutamine residue <=> an ubiquinol + D-glucono-1,5-lactone  (intracellular)

68. MNXR63906_i, EC 1.10.3.-
   4 H(+) + 2 H2O + 2 L-glutamine residue <=> 4 H(+) + 2 an ubiquinol + dioxygen  (intracellular)

69. MNXR63907_i, EC 1.10.3.10
   8 H(+) + 2 H2O + 2 L-glutamine residue <=> 8 H(+) + 2 an ubiquinol + dioxygen  (intracellular)
   Genes: MetaCyc_GJ80_2860_MONOMER or MetaCyc_GJ80_2862_MONOMER

70. MNXR63900_i, EC 1.1.5.3
   L-glutamine residue + sn-glycerol 3-phosphate(2-) <=> an ubiquinol + glycerone phosphate  (intracellular)
   Genes: MetaCyc_GJ80_4306_MONOMER

71. MNXR55516_i, EC 1.1.5.3, 1.1.99.5
   Ubiquinone-8 + sn-glycerol 3-phosphate(2-) <=> ubiquinol-8 + glycerone phosphate  (intracellular)
   Genes: MetaCyc_GJ80_4306_MONOMER

72. MNXR49865_i, EC 1.1.5.3
   glycerone phosphate + an electron-transfer-related quinol <=> an electron-transfer-related quinone + sn-glycerol 3-phosphate(2-)  (intracellular)
   Genes: MetaCyc_GJ80_4306_MONOMER

73. MNXR49238_i, EC 1.4.5.-
   NH4(+) + pyruvate + an electron-transfer-related quinol <=> D-alanine zwitterion + H2O + an electron-transfer-related quinone  (intracellular)

74. MNXR62325_i, EC 1.4.5.1
   H2O + an electron-transfer-related quinone + a D-amino acid <=> NH4(+) + a 2-oxocarboxylate + an electron-transfer-related quinol  (intracellular)
   Genes: MetaCyc_GJ80_1464_MONOMER

75. MNXR49244_i, EC 1.1.5.-
   pyruvate + an electron-transfer-related quinol <=> an electron-transfer-related quinone + (R)-lactate  (intracellular)
   Genes: MetaCyc_GJ80_1101_MONOMER

76. MNXR61446_i, EC 1.1.2.5
   2 H(+) + 2 a reduced cytochrome c-553 + pyruvate <=> 2 an oxidized cytochrome c-553 + (R)-lactate  (intracellular)
   Genes: MetaCyc_GJ80_1101_MONOMER

77. Cystathionine L-homocysteine-lyase (deaminating), EC 4.4.1.8
   H2O + cystathionine <=> homocysteine zwitterion + NH4(+) + pyruvate  (intracellular)
   Genes: ESA_01364 or ESA_01979

78. MNXR2930_i, EC 2.1.1.10
   H(+) + 2 L-methionine zwitterion <=> S-methyl-L-methionine zwitterion + homocysteine zwitterion  (intracellular)
   Genes: MetaCyc_GJ80_2933_MONOMER

79. R07641, EC 6.3.4.16, 6.3.5.5
   2 H(+) + carbamoyl phosphate(2-) + 2 ADP + phosphate <=> NH4(+) + 2 ATP + bicarbonate  (intracellular)
   Genes: MetaCyc_GJ80_3287_MONOMER or MetaCyc_GJ80_3288_MONOMER

80. MNXR62331_i, EC 1.2.1.27
   H(+) + NADH(2-) + bicarbonate + propanoyl-CoA <=> CoA + H2O + NAD(+) + (S)-methylmalonate semialdehyde  (intracellular)

81. RXN-14056
   (R)-methylmalonate-semialdehyde <=> (S)-methylmalonate semialdehyde  (intracellular)

82. 3-methyl-2-oxobutanoate:NAD+ oxidoreductase (CoA-mehtylpropanoylating), EC 1.2.1.25
   CoA + 3-methyl-2-oxobutanoate + NAD(+) <=> NADH(2-) + CO(2) + isobutyryl-CoA  (intracellular)

83. MNXR61836_i, EC 2.3.1.37
   H(+) + glycine + succinyl-CoA <=> CoA + CO(2) + 5-aminolevulinate  (intracellular)
   Genes: MetaCyc_GJ80_4100_MONOMER

84. MNXR61463_i, EC 1.2.4.4
   H(+) + 3-methyl-2-oxobutanoate + an [apo BCAA dehydrogenase E2 protein] N6-lipoyl-L-lysine <=> an [apo BCAA dehydrogenase E2 protein] N6-S-[2-methylpropanoyl]dihydrolipoyl-L-lysine + CO(2)  (intracellular)

85. MNXR19382_i, EC 2.3.1.168
   isobutyryl-CoA + an [apo BCAA dehydrogenase E2 protein] N6-dihydrolipoyl-L-lysine <=> an [apo BCAA dehydrogenase E2 protein] N6-S-[2-methylpropanoyl]dihydrolipoyl-L-lysine + CoA  (intracellular)

86. MNXR62640_i, EC 2.5.1.3
   2 H(+) + 2-Methyl-4-amino-5-hydroxymethylpyrimidine diphosphate + 2-(2-carboxy-4-methylthiazol-5-yl)ethyl phosphate <=> diphosphate(3-) + CO(2) + thiamine(1+) monophosphate(2-)  (intracellular)
   Genes: MetaCyc_GJ80_3669_MONOMER

87. MNXR22886_i, EC 4.1.1.72
   H(+) + 3-methyl-2-oxobutanoate <=> CO(2) + isobutyraldehyde  (intracellular)
   Genes: MetaCyc_GJ80_845_MONOMER

88. MNXR22890_i, EC 1.1.1.1
   H(+) + NADH(2-) + isobutyraldehyde <=> isobutanol + NAD(+)  (intracellular)
   Genes: MetaCyc_GJ80_1534_MONOMER or MetaCyc_GJ80_3862_MONOMER

89. (S)-3-methyl-2-oxopentanoate:NAD+ 2-oxidoreductase (CoA-methylbutanoylating), EC 1.2.1.-, 1.2.1.25
   CoA + (S)-3-methyl-2-oxovalerate + NAD(+) <=> NADH(2-) + CO(2) + 2-methylbutanoyl-CoA  (intracellular)
   Genes: MetaCyc_GJ80_3210_MONOMER

90. MNXR37192_i, EC 2.3.1.168
   2-methylbutanoyl-CoA + an [apo BCAA dehydrogenase E2 protein] N6-dihydrolipoyl-L-lysine <=> [lipoamide acyltransferase] N6-S-[2-methylbutanoyl]dihydrolipoyl-L-lysine + CoA  (intracellular)

91. MNXR20554_i, EC 1.2.4.4
   (S)-3-methyl-2-oxovalerate + an [apo BCAA dehydrogenase E2 protein] N6-lipoyl-L-lysine <=> [lipoamide acyltransferase] N6-S-[2-methylbutanoyl]dihydrolipoyl-L-lysine + CO(2)  (intracellular)

92. MNXR20389_i, EC 1.4.4.2
   glycine + a [glycine-cleavage complex H protein] N6-lipoyl-L-lysine <=> a [glycine-cleavage complex H protein] N6-aminomethyldihydrolipoyl-L-lysine + CO(2)  (intracellular)
   Genes: MetaCyc_GJ80_419_MONOMER

93. MNXR20390_i, EC 2.1.2.10
   a [glycine-cleavage complex H protein] N6-aminomethyldihydrolipoyl-L-lysine + (6S)-5,6,7,8-tetrahydrofolate <=> a [glycine-cleavage complex H protein] N6-dihydrolipoyl-L-lysine + NH4(+) + (6R)-5,10-methylenetetrahydrofolate  (intracellular)
   Genes: MetaCyc_GJ80_419_MONOMER

94. MNXR23378_i, EC 1.8.1.4
   H(+) + NADH(2-) + a [glycine-cleavage complex H protein] N6-lipoyl-L-lysine <=> a [glycine-cleavage complex H protein] N6-dihydrolipoyl-L-lysine + NAD(+)  (intracellular)
   Genes: MetaCyc_GJ80_419_MONOMER or MetaCyc_GJ80_3210_MONOMER

95. MNXR61443_i, EC 1.1.1.178
   H(+) + NADH(2-) + 2-methylacetoacetyl-CoA(4-) <=> 2-methyl-3-hydroxybutyryl-CoA + NAD(+)  (intracellular)

96. MNXR64201_i, EC 4.2.1.17
   H2O + 2-methylbut-2-enoyl-CoA <=> 2-methyl-3-hydroxybutyryl-CoA  (intracellular)
   Genes: MetaCyc_GJ80_1582_MONOMER

97. R04049, EC 1.1.1.125
   H(+) + NADH(2-) + 3-dehydro-2-deoxy-D-gluconate <=> 2-deoxy-D-gluconate + NAD(+)  (intracellular)
   Genes: MetaCyc_GJ80_447_MONOMER

98. MNXR63917_i, EC 1.6.5.-
   5 H(+) + NADH(2-) + a menaquinone <=> 4 H(+) + a menaquinol + NAD(+)  (intracellular)
   Genes: MetaCyc_GJ80_928_MONOMER

99. MNXR63934_i, EC 1.3.5.3
   protoporphyrinogen(2-) + 3 a menaquinone <=> 3 a menaquinol + Protoporphyrin  (intracellular)
   Genes: MetaCyc_GJ80_3699_MONOMER

100. MNXR52112_i, EC 1.3.5.4
   succinate(2-) + a menaquinone <=> a menaquinol + fumarate(2-)  (intracellular)
   Genes: MetaCyc_GJ80_158_MONOMER or MetaCyc_GJ80_159_MONOMER or MetaCyc_GJ80_160_MONOMER or MetaCyc_GJ80_161_MONOMER

101. MNXR52040_i, EC 1.1.5.6
   2 H(+) + formate + a menaquinone <=> H(+) + CO(2) + a menaquinol  (intracellular)
   Genes: MetaCyc_GJ80_3853_MONOMER

102. MNXR52452_i, EC 1.1.5.4
   a menaquinol + oxaloacetate <=> a menaquinone + (S)-malate  (intracellular)

103. MNXR37177_i, EC 1.1.5.4
   a quinone + (S)-malate <=> a quinol + oxaloacetate  (intracellular)
   Genes: MetaCyc_GJ80_2965_MONOMER or MetaCyc_GJ80_3612_MONOMER or MetaCyc_GJ80_3805_MONOMER

104. citrate oxaloacetate-lyase (forming acetate from the pro-S carboxymethyl group of citrate), EC 4.1.3.6
   citrate <=> acetate + oxaloacetate  (intracellular)
   Genes: ESA_00321 or ESA_00322 or ESA_00323 or ESA_00324 or ESA_02627 or MetaCyc_GJ80_316_MONOMER

105. O3-acetyl-L-serine:thiosulfate 2-amino-2-carboxyethyltransferase (reducing, L-cysteine-forming), EC 2.5.1.47, 2.5.1.49, 4.2.99.8
   H(+) + thioredoxin + trioxidosulfanidosulfate(1-) + O-acetyl-L-serine zwitterion <=> thioredoxin disulfide + acetate + L-cysteine zwitterion + HSO(3)(-)  (intracellular)
   Genes: ESA_00826 or ESA_00831 or ESA_02848

106. MNXR20229_i, EC 2.8.3.10
   citrate + a [citrate-lyase] (acetyl form) <=> a [citrate-lyase] (citryl form) + acetate  (intracellular)
   Genes: MetaCyc_GJ80_316_MONOMER

107. MNXR20228_i, EC 4.1.3.34
   oxaloacetate + a [citrate-lyase] (acetyl form) <=> a [citrate-lyase] (citryl form)  (intracellular)
   Genes: MetaCyc_GJ80_316_MONOMER

108. MNXR20224_i, EC 6.2.1.22
   acetate + ATP + a [citrate-lyase] (thiol form) <=> diphosphate(3-) + AMP + a [citrate-lyase] (acetyl form)  (intracellular)

109. MNXR19391_i, EC 2.3.1.49
   S-acetylphosphopantotheine(2-) + a [citrate-lyase] (thiol form) <=> D-pantetheine 4'-phosphate + a [citrate-lyase] (acetyl form)  (intracellular)

110. MNXR20227_i, EC 3.1.2.16
   6 H2O + a [citrate-lyase] (acetyl form) <=> 6 acetate + a [citrate-lyase] (thiol form)  (intracellular)

111. O3-Acetyl-L-serine acetate-lyase (adding hydrogen sulfide), EC 2.5.1.47
   2 H(+) + acetate + L-selenocysteine zwitterion <=> H(+) + O-acetyl-L-serine zwitterion + hydrogen selenide  (intracellular)
   Genes: MetaCyc_GJ80_820_MONOMER or MetaCyc_GJ80_825_MONOMER or MetaCyc_GJ80_3864_MONOMER

112. MNXR62703_i
   H(+) + NADPH + glutathioselenol(1-) <=> NADP(+) + glutathione + hydrogen selenide  (intracellular)

113. MNXR62701_i
   H(+) + NADPH + selenodiglutathione(2-) <=> H(+) + NADP(+) + glutathione + glutathioselenol(1-)  (intracellular)

114. MNXR62674_i, EC 1.8.4.9
   3 H(+) + selenous acid + AMP + glutathione disulfide(2-) <=> 2 H(+) + adenosine 5'-phosphoselenate + 2 glutathione  (intracellular)

115. MNXR23095_i
   glutathione + intracellular S0 <=> S-sulfanylglutathionate(1-)  (intracellular)

116. MNXR37333_i
   2 H(+) + 2 S-sulfanylglutathionate(1-) <=> bisorganyltrisulfane + hydrogen sulfide  (intracellular)

117. MNXR37478_i
   a DsrC protein with an intramolecular disulfide bond + hydrogen sulfide <=> [DsrC] persulfide  (intracellular)

118. MNXR21811_i, EC 1.8.99.1
   3 H2O + [DsrC] persulfide <=> HSO(3)(-) + a DsrC protein with an intramolecular disulfide bond  (intracellular)
   Genes: MetaCyc_GJ80_529_MONOMER or MetaCyc_GJ80_530_MONOMER

119. MNXR21792_i
   a DsrC protein with an intramolecular disulfide bond <=> a DsrC sulfur carrier protein  (intracellular)

120. MNXR21790_i, EC 1.8.99.1
   3 H2O + [DsrC] persulfide <=> HSO(3)(-) + a DsrC sulfur carrier protein  (intracellular)
   Genes: MetaCyc_GJ80_529_MONOMER or MetaCyc_GJ80_530_MONOMER

121. MNXR21810_i
   a DsrEFH complex + [DsrC] persulfide <=> [DsrEFH complex] persulfide + a DsrC sulfur carrier protein  (intracellular)

122. MNXR37480_i
   a DsrEFH complex + a perthiol <=> [DsrEFH complex] persulfide + holo-[acyl-carrier protein]  (intracellular)

123. MNXR62885_i, EC 6.2.1.20
   diphosphate(3-) + AMP + a palmitoyl-[acp] <=> palmitate + ATP + holo-[acyl-carrier protein]  (intracellular)

124. MNXR62886_i, EC 6.2.1.20
   stearate + ATP + holo-[acyl-carrier protein] <=> diphosphate(3-) + AMP + a stearoyl-[acp]  (intracellular)

125. MNXR62451_i, EC 1.2.1.80
   H(+) + NADPH + a stearoyl-[acp] <=> octadecanal + NADP(+) + holo-[acyl-carrier protein]  (intracellular)

126. MNXR62898_i, EC 4.1.99.-
   H2O + octadecanal <=> H(+) + heptadecane + formate  (intracellular)

127. Octadecanal alkane-lyase, EC 4.1.99.5
   H2O + heptadecane + formate + 2 NADP(+) <=> H(+) + octadecanal + dioxygen + 2 NADPH  (intracellular)

128. MNXR55407_i, EC 1.14.14.5
   H(+) + butanal + H2O + flavin mononucleotide + HSO(3)(-) <=> FMNH2 + dioxygen + butane-1-sulfonate  (intracellular)
   Genes: MetaCyc_GJ80_2396_MONOMER

129. MNXR55404_i, EC 1.14.14.5
   H(+) + H2O + glycolaldehyde + flavin mononucleotide + HSO(3)(-) <=> 2-hydroxyethane-1-sulfonate + FMNH2 + dioxygen  (intracellular)
   Genes: MetaCyc_GJ80_2396_MONOMER

130. pesudooxynicotine oxidase, EC 1.4.3.24
   H2O + dioxygen + pseudooxynicotine <=> 4-oxo-4-(pyridin-3-yl)butanal + hydrogen peroxide + methylammonium  (intracellular)

131. 3-succinoylsemialdehyde-pyridine dehydrogenase, EC 1.2.1.83
   2 H(+) + NADPH + 4-oxo-4-(pyridin-3-yl)butanoate <=> 4-oxo-4-(pyridin-3-yl)butanal + H2O + NADP(+)  (intracellular)

132. reduced-riboflavin:NADP+ oxidoreductase, EC 1.5.1.30, 1.5.1.41
   2 H(+) + riboflavin + NADPH <=> H(+) + reduced riboflavin + NADP(+)  (intracellular)
   Genes: MetaCyc_GJ80_2394_MONOMER or MetaCyc_GJ80_3706_MONOMER

133. RXN-14023
   glycolaldehyde + H(+) + NADPH <=> ethylene glycol + NADP(+)  (intracellular)
   Genes: MetaCyc_GJ80_1698_MONOMER

134. N,N-dimethyl-1,4-phenylenediamine, aniline:NADP+ oxidoreductase, EC 1.7.1.6
   2 H(+) + 4-(dimethylamino)azobenzene + 2 NADPH <=> N,N-dimethyl-1,4-phenylenediamine + 2 NADP(+) + aniline  (intracellular)
   Genes: MetaCyc_GJ80_1687_MONOMER

135. RXN-14014
   (4S)-4-hydroxy-2,3,4,5-tetrahydro-(2S)-dipicolinate + NADPH + H(+) <=> (S)-2,3,4,5-tetrahydrodipicolinate(2-) + NADP(+) + H2O  (intracellular)
   Genes: MetaCyc_GJ80_3290_MONOMER

136. MNXR3146_i, EC 1.1.1.86
   H(+) + (S)-2-hydroxy-2-ethyl-3-oxobutanoate + NADPH <=> (2R,3R)-2,3-dihydroxy-3-methylpentanoate + NADP(+)  (intracellular)
   Genes: MetaCyc_GJ80_3770_MONOMER

137. MNXR63284_i, EC 1.1.1.36
   H(+) + NADPH + acetoacetyl-CoA <=> (R)-3-hydroxybutanoyl-CoA(4-) + NADP(+)  (intracellular)
   Genes: MetaCyc_GJ80_2243_MONOMER

138. RXN-14050
   1-pyrroline-3-hydroxy-5-carboxylate + NADP(+) + 2 H2O <=> NADPH + H(+) + 4-hydroxy-L-glutamate: C5H8NO5  (intracellular)
   Genes: MetaCyc_GJ80_2348_MONOMER

139. RXN0-7020
   2-dehydro-L-idonate + NADP(+) <=> 2,5-didehydro-D-gluconate + NADPH + H(+)  (intracellular)
   Genes: MetaCyc_GJ80_265_MONOMER

140. MNXR64079_i, EC 1.1.1.100
   H(+) + a cis,cis-delta17,29-3-oxo-C48:2-[acp] + NADPH <=> a cis,cis-delta17,29-3-hydroxyC48:2-[acp] + NADP(+)  (intracellular)
   Genes: MetaCyc_GJ80_2243_MONOMER

141. MNXR64035_i, EC 1.1.1.100
   H(+) + a cis-delta9-3-oxo-C28:1-[acp] + NADPH <=> a cis-delta9-3-hydroxyC28:1-[acp] + NADP(+)  (intracellular)
   Genes: MetaCyc_GJ80_2243_MONOMER

142. MNXR64021_i, EC 1.1.1.100
   H(+) + a cis-delta11-3-oxo-C30:1-[acp] + NADPH <=> a cis-delta11-3-hydroxyC30:1-[acp] + NADP(+)  (intracellular)
   Genes: MetaCyc_GJ80_2243_MONOMER

143. MNXR23882_i, EC 1.1.1.100
   H(+) + NADPH + a 3-oxo-palmitoyl-[acp] <=> an (R)-3-hydroxypalmitoyl-[acp] + NADP(+)  (intracellular)
   Genes: MetaCyc_GJ80_2243_MONOMER

144. MNXR64043_i, EC 1.1.1.100
   H(+) + a cis-delta21-3-oxo-C40:1-[acp] + NADPH <=> a cis-delta21-3-hydroxyC40:1-[acp] + NADP(+)  (intracellular)
   Genes: MetaCyc_GJ80_2243_MONOMER

145. MNXR64012_i, EC 1.1.1.100
   H(+) + a cis-delta19-3-oxo-C38:1-[acp] + NADPH <=> a cis-delta19-3-hydroxyC38:1-[acp] + NADP(+)  (intracellular)
   Genes: MetaCyc_GJ80_2243_MONOMER

146. MNXR64031_i, EC 1.1.1.100
   H(+) + a cis,cis-delta13,25-3-oxo-C44:2-[acp] + NADPH <=> a cis,cis-delta13,25-3-hydroxyC44:2-[acp] + NADP(+)  (intracellular)
   Genes: MetaCyc_GJ80_2243_MONOMER